MegaModel for ASV00041;seqs=738577;samples=964 from 1 members (ModelSEED/MicrobiomeNotebooks): TETRAHYDROBIOPTERIN METABOLISM
Organism: an organism or community that the file does not name
3 reactions and 1 gene.
The model file names no subsystems; reactions are grouped by the subsystem or pathway that their identifiers have in BiGG, VMH, KEGG or MetaCyc, so a group may be only a fragment of its pathway.

1. GTP 7, 8-8, 9-Dihydrolase (r0120), EC 3.5.4.16
   GTP + H2O -> Formamidopyrimidine nucleoside triphosphate  (cytosol)
   Genes: C8D73_RS01805
   MetaNetX MNXR2834

2. 2-Amino-4-Hydroxy-6- (Erythro-1, 2, 3-Trihydroxypropyl) Dihydropteridine Triphosphate 7, 8-8, 9-Dihydrolase (r0708), EC 3.5.4.16
   7,8-dihydroneopterin 3-triphosphate(4-) + H2O -> 2,5-Diamino-6-(5-triphosphoryl-3,4-trihydroxy-2-oxopentyl)- amino-4-oxopyrimidine  (cytosol)
   Genes: C8D73_RS01805
   MetaNetX MNXR74304

3. GTP 7, 8-8, 9-Dihydrolase (r0777), EC 3.5.4.16
   2,5-Diaminopyrimidine nucleoside triphosphate -> 2,5-Diamino-6-(5-triphosphoryl-3,4-trihydroxy-2-oxopentyl)- amino-4-oxopyrimidine  (cytosol)
   Genes: C8D73_RS01805
   MetaNetX MNXR74388